One subsystem of S59_minglc_871_04-11-2021 (andreas-wagner-uzh/community-assembly-2022), a genome-scale metabolic model of an organism or community that the file does not name: 10 reactions.
The model file names no subsystems; reactions are grouped by the subsystem or pathway that their identifiers have in BiGG, VMH, KEGG or MetaCyc, so a group may be only a fragment of its pathway.

1. rxn07514
   O2 + 2 H+ + Aniline -> NH3 + Catechol  (cytosol)

2. rxn07626
   H2O + Terephthalate <-> Benzoate + H2CO3  (cytosol)

3. rxn04669
   2 H+ + Hydroxybenzoquinone -> H2O + Chinone  (cytosol)

4. NADPH:p-benzoquinone oxidoreductase
   NADPH + H+ + Chinone -> NADP + Quinol  (cytosol)

5. (S)-2-Hydroxy-2-(4-hydroxyphenyl)acetate:oxygen 1-oxidoreductase
   O2 + (S)-4-Hydroxymandelate <-> CO2 + H2O2 + p-Hydroxybenzaldehyde  (cytosol)

6. mandelate racemase
   (R)-Mandelate -> (S)-Mandelate  (cytosol)

7. vanillin:NAD oxidoreductase
   NADH + H+ + Vanillate -> H2O + NAD + Vanillin  (cytosol)

8. rxn03592
   O2 + 2 H+ + 4abz -> NH3 + Protocatechuate  (cytosol)

9. Anthranilate,NADPH:oxygen oxidoreductase (1,2-hydroxylating,
   NADPH + O2 + H+ + anth -> NADP + CO2 + NH3 + Catechol  (cytosol)

10. rxn04667
   H2O + p-Aminophenol -> NH3 + 2 H+ + Chinone  (cytosol)

Subsystem: Aminobenzoate degradation